Path2Models BMID000000141641: Terpenoid backbone biosynthesis
Organism: Acholeplasma laidlawii (strain PG-8A)
14 reactions and 17 genes.
The model assigns no subsystems; reactions are grouped by the KEGG pathway of their KEGG reaction, so a group may be only a fragment of its pathway. Arrows are two-way because the pipeline did not curate directions.

1. acetyl-CoA:acetoacetyl-CoA C-acetyltransferase (thioester-hydrolysing, carboxymethyl-forming), EC 2.3.3.10, 4.1.3.5
   H(+) + CoA + (3S)-3-hydroxy-3-methylglutaryl-CoA(5-) ⇌ acetoacetyl-CoA(4-) + H2O + acetyl-CoA(4-)  (intracellular)
   Genes: ACL_RS01105 [ACL_0224]

2. Acetyl-CoA:acetyl-CoA C-acetyltransferase, EC 2.3.1.16, 2.3.1.9
   CoA + acetoacetyl-CoA(4-) ⇌ 2 acetyl-CoA(4-)  (intracellular)
   Genes: ACL_RS02520 [ACL_0503]

3. (R)-Mevalonate:NAD+ oxidoreductase (CoA-acetylating), EC 1.1.1.88
   2 H(+) + 2 NADH(2-) + (3S)-3-hydroxy-3-methylglutaryl-CoA(5-) ⇌ CoA + (R)-mevalonate + 2 NAD(+)  (intracellular)
   Genes: ACL_RS01100 [ACL_0223]

4. ATP:(R)-mevalonate 5-phosphotransferase, EC 2.7.1.36
   H(+) + (R)-5-phosphonatomevalonate(3-) + ADP ⇌ ATP + (R)-mevalonate  (intracellular)
   Genes: mvk [ACL_0800] or MetaCyc_GI40_800_MONOMER

5. (R)-Mevalonate:NADP+ oxidoreductase (CoA acylating), EC 1.1.1.34
   2 H(+) + (3S)-3-hydroxy-3-methylglutaryl-CoA(5-) + 2 NADPH ⇌ CoA + (R)-mevalonate + 2 NADP(+)  (intracellular)
   Genes: ACL_RS01100 [ACL_0223] or MetaCyc_GI40_223_MONOMER

6. Isopentenyl-diphosphate delta3-delta2-isomerase, EC 5.3.3.2
   Dimethylallyl diphosphate ⇌ Isopentenyl diphosphate  (intracellular)
   Genes: fni [ACL_0797] or MetaCyc_GI40_797_MONOMER

7. ATP:(R)-5-diphosphomevalonate carboxy-lyase (adding ATP; isopentenyl-diphosphate-forming), EC 4.1.1.33
   H(+) + CO(2) + ADP + Isopentenyl diphosphate + phosphate ⇌ ATP + (R)-Mevalonate-5-diphosphate  (intracellular)
   Genes: mvaD [ACL_0799] or MetaCyc_GI40_799_MONOMER

8. ATP:(R)-5-phosphomevalonate phosphotransferase, EC 2.7.4.2
   (R)-Mevalonate-5-diphosphate + ADP ⇌ H(+) + ATP + (R)-5-phosphonatomevalonate(3-)  (intracellular)
   Genes: ACL_RS03960 [ACL_0798] or MetaCyc_GI40_798_MONOMER

9. GPPSYN-RXN, EC 2.5.1.1, 2.5.1.10, 2.5.1.29
   Dimethylallyl diphosphate + Isopentenyl diphosphate ⇌ Geranyl diphosphate + diphosphate(3-)  (intracellular)
   Genes: ACL_RS06570 [ACL_1327] or MetaCyc_GI40_1327_MONOMER

10. Geranyl-diphosphate:isopentenyl-diphosphate geranyltrans-transferase, EC 2.5.1.1, 2.5.1.10, 2.5.1.29
   Geranyl diphosphate + Isopentenyl diphosphate ⇌ diphosphate(3-) + Farnesyl diphosphate  (intracellular)
   Genes: ACL_RS06570 [ACL_1327] or MetaCyc_GI40_1327_MONOMER

11. (2E,6E)-farnesyl-diphosphate:isopentenyl-diphosphate cistransferase (adding 8 isopentenyl units), EC 2.5.1.31
   Farnesyl diphosphate + 8 Isopentenyl diphosphate ⇌ 8 diphosphate(3-) + Undecaprenyl diphosphate  (intracellular)
   Genes: uppS [ACL_1150] or MetaCyc_GI40_1150_MONOMER

12. trans,trans-Farnesyl-diphosphate:isopentenyl-diphosphate farnesyltranstransferase, EC 2.5.1.29
   Farnesyl diphosphate + Isopentenyl diphosphate ⇌ diphosphate(3-) + Geranylgeranyl diphosphate  (intracellular)
   Genes: ACL_RS06570 [ACL_1327]

13. (2E,6E)-farnesyl-diphosphate:isopentenyl-diphosphate farnesyltranstransferase (adding 4 isopentenyl units), EC 2.5.1.30
   Farnesyl diphosphate + 4 Isopentenyl diphosphate ⇌ 4 diphosphate(3-) + all-trans-Heptaprenyl diphosphate  (intracellular)
   Genes: ACL_RS00285 [ACL_0056]

14. 1-Deoxy-D-xylulose-5-phosphate pyruvate-lyase (carboxylating), EC 2.2.1.7
   H(+) + pyruvate + D-glyceraldehyde 3-phosphate ⇌ CO(2) + 1-deoxy-D-xylulose 5-phosphate(2-)  (intracellular)